EMBL GEMs Bifidobacterium gallinarum LMG 11586: Glycine and Serine Metabolism
Organism: Bifidobacterium gallinarum LMG 11586
7 reactions and 9 genes.
The model file names no subsystems; reactions are grouped by the subsystem or pathway that their identifiers have in BiGG, VMH, KEGG or MetaCyc, so a group may be only a fragment of its pathway.

1. Alanine glyoxylate aminotransferase  irreversible (AGTi), EC 2.6.1.44
   L-Alanine + Glyoxylate <-> Glycine + Pyruvate  (cytosol)
   Genes: WP_081929480.1

2. Glycerate kinase (GLYCK2), EC 2.7.1.31
   ATP + (R)-Glycerate -> D-Glycerate 2-phosphate + ADP + H+  (cytosol)
   Genes: WP_033505892.1

3. Phosphoglycerate dehydrogenase (PGCD), EC 1.1.1.95
   3-Phospho-D-glycerate + NAD+ -> 3-Phosphohydroxypyruvate + H+ + NADH  (cytosol)
   Genes: WP_033507589.1 or WP_051917138.1

4. Phosphoserine transaminase (PSERT), EC 2.6.1.52
   3-Phosphohydroxypyruvate + L-Glutamate -> 2-Oxoglutarate + O-Phospho-L-serine  (cytosol)
   Genes: WP_081883246.1

5. Phosphoserine phosphatase (L-serine) (PSP_L), EC 3.1.3.3
   H2O + O-Phospho-L-serine -> Phosphate + L-Serine  (cytosol)
   Genes: WP_033506470.1 or WP_033506682.1

6. L-serine deaminase (SERD_L), EC 4.3.1.19
   L-Serine -> Ammonium + Pyruvate  (cytosol)
   Genes: WP_033506159.1 or WP_033507975.1

7. D-serine deaminase (SERD_D), EC 4.3.1.18
   D-Serine -> Ammonium + Pyruvate  (cytosol)

Genes: WP_081929480.1, WP_033505892.1, WP_033507589.1, WP_051917138.1, WP_081883246.1, WP_033506470.1, WP_033506682.1, WP_033506159.1, WP_033507975.1